modelGb1_bin17 (Angione-Lab/XTREAM-WP2-metabolic-modelling): Nucleotide Metabolism
Organism: an organism or community that the file does not name
5 reactions and 1 gene.
The model file names no subsystems; reactions are grouped by the subsystem or pathway that their identifiers have in BiGG, VMH, KEGG or MetaCyc, so a group may be only a fragment of its pathway.

1. Adenylate kinase (Inorganic triphosphate) (ADK2), EC 2.7.4.3
   AMP + Inorganic triphosphate <-> ADP + Diphosphate  (cytosol)
   Genes: NODE_10133_length_6150_cov_14_269729
   MetaNetX MNXR95451

2. Adenylate kinase (Inorganic triphosphate) (ADK2_1)
   AMP + Inorganic triphosphate <-> ADP + Diphosphate  (cytosol)
   Genes: NODE_10133_length_6150_cov_14_269729

3. DUTP diphosphatase (DUTPDP_1)
   DUTP + H2O -> DUMP + Diphosphate + H+  (cytosol)

4. Purine-nucleoside phosphorylase (Xanthosine) (PUNP7_1)
   Phosphate + Xanthosine <-> Alpha-D-Ribose 1-phosphate + Xanthine  (cytosol)

5. Pyrimidine-nucleoside phosphorylase (cytosine) (PYNP1_1)
   Cytidine + Phosphate <-> Cytosine + Alpha-D-Ribose 1-phosphate  (cytosol)